One subsystem of EMBL GEMs Fusobacterium perfoetens ATCC 29250, a genome-scale metabolic model of Fusobacterium perfoetens ATCC 29250: 4 reactions and 5 genes.
The model file names no subsystems; reactions are grouped by the subsystem or pathway that their identifiers have in BiGG, VMH, KEGG or MetaCyc, so a group may be only a fragment of its pathway.

1. Inositol 2-dehydrogenase, EC 1.1.1.18
   Myo-Inositol + Nicotinamide adenine dinucleotide => H+ + Nicotinamide adenine dinucleotide - reduced + 2-Inosose  (cytosol)
   Genes: T364_RS0106825 or T364_RS10400

2. 3-oxoacid CoA-transferase (Succinyl-CoA: acetoacetate), EC 2.8.3.5
   Acetoacetate + Succinyl-CoA => Acetoacetyl-CoA + Succinate  (cytosol)
   Genes: T364_RS0109860 or T364_RS0103315

3. 3-oxoacid CoA-transferase (Succinyl-CoA: 4-hydroxybutanoate)
   Gamma-hydroxybutyrate + Succinyl-CoA <=> Succinate + 4-Hydroxybutanoyl-CoA  (cytosol)
   Genes: T364_RS0103315

4. Vinylacetyl-CoA Delta-isomerase, EC 5.3.3.3
   Vinylacetyl-CoA <=> Crotonoyl-CoA  (cytosol)
   Genes: WP_081775657.1

Subsystem: Central Metabolism